iGC535_Pyruvate (cristalzucsd/Nitrosomonaseuropaea): Purine and Pyrimidine Biosynthesis
Organism: an organism or community that the file does not name
23 reactions and 25 genes.
The model file names no subsystems; reactions are grouped by the subsystem or pathway that their identifiers have in BiGG, VMH, KEGG or MetaCyc, so a group may be only a fragment of its pathway.

- L-Aspartate + GTP + IMP -> N6-(1,2-Dicarboxyethyl)-AMP + GDP + 2 H+ + Phosphate in the cytosol. Adenylosuccinate synthase (EC 6.3.4.4), encoded by ALW85_RS06670.
- N6-(1,2-Dicarboxyethyl)-AMP -> AMP + Fumarate in the cytosol. Adenylsuccinate lyase (EC 4.3.2.2), encoded by ALW85_RS10150.
- L-Aspartate + Carbamoyl phosphate -> N-Carbamoyl-L-aspartate + H+ + Phosphate in the cytosol. Aspartate carbamoyltransferase (EC 2.1.3.2), encoded by ALW85_RS08685.
- (S)-Dihydroorotate + H2O <-> N-Carbamoyl-L-aspartate + H+ in the cytosol. Dihydroorotase (EC 3.5.2.3), encoded by ALW85_RS03805 and ALW85_RS08680.
- ATP + L-Glutamine + H2O + UTP -> ADP + CTP + L-Glutamate + 2 H+ + Phosphate in the cytosol. CTP synthase (glutamine) (EC 6.3.4.2), encoded by ALW85_RS05440.
- (S)-Dihydroorotate + Menaquinone 8 -> Menaquinol 8 + Orotate in the cytosol. Dihydroorotic acid (menaquinone-8), encoded by (ALW85_RS03570 and ALW85_RS03575) or (ALW85_RS05280 and ALW85_RS05295 and ALW85_RS05300).
- Orotidine 5'-phosphate + Diphosphate <-> Orotate + 5-Phospho-alpha-D-ribose 1-diphosphate in the cytosol. Orotate phosphoribosyltransferase (EC 2.4.2.10), encoded by ALW85_RS09025.
- L-Glutamine + H2O + 5-Phospho-alpha-D-ribose 1-diphosphate -> L-Glutamate + Diphosphate + 5-Phospho-beta-D-ribosylamine in the cytosol. Glutamine phosphoribosyldiphosphate amidotransferase (EC 2.4.2.14), encoded by ALW85_RS03650.
- ATP + Glycine + 5-Phospho-beta-D-ribosylamine -> ADP + N1-(5-Phospho-D-ribosyl)glycinamide + H+ + Phosphate in the cytosol. Phosphoribosylglycinamide synthase (EC 6.3.4.13), encoded by ALW85_RS04585.
- 10-Formyltetrahydrofolate + N1-(5-Phospho-D-ribosyl)glycinamide <-> N2-Formyl-N1-(5-phospho-D-ribosyl)glycinamide + H+ + 5,6,7,8-Tetrahydrofolate in the cytosol. Phosphoribosylglycinamide formyltransferase (EC 2.1.2.2), encoded by ALW85_RS00485.
- ATP + N2-Formyl-N1-(5-phospho-D-ribosyl)glycinamide + L-Glutamine + H2O -> ADP + 2-(Formamido)-N1-(5-phospho-D-ribosyl)acetamidine + L-Glutamate + H+ + Phosphate in the cytosol. Phosphoribosylformylglycinamidine synthase (EC 6.3.5.3), encoded by ALW85_RS00110.
- ATP + 2-(Formamido)-N1-(5-phospho-D-ribosyl)acetamidine -> ADP + 5-amino-1-(5-phospho-D-ribosyl)imidazole + 2 H+ + Phosphate in the cytosol. Phosphoribosylaminoimidazole synthase (EC 6.3.3.1), encoded by ALW85_RS00490.
- 10-Formyltetrahydrofolate + 5-Amino-1-(5-Phospho-D-ribosyl)imidazole-4-carboxamide <-> 5-Formamido-1-(5-phospho-D-ribosyl)imidazole-4-carboxamide + 5,6,7,8-Tetrahydrofolate in the cytosol. Phosphoribosylaminoimidazolecarboxamide formyltransferase (EC 2.1.2.3), encoded by ALW85_RS04580.
- H2O + IMP <-> 5-Formamido-1-(5-phospho-D-ribosyl)imidazole-4-carboxamide in the cytosol. IMP cyclohydrolase (EC 2.1.2.3, 3.5.4.10), encoded by ALW85_RS04580.
- H2O + IMP + NAD+ -> H+ + NADH + Xanthosine 5'-phosphate in the cytosol. IMP dehydrogenase (EC 1.1.1.205), encoded by ALW85_RS00525.
- ATP + L-Glutamine + H2O + Xanthosine 5'-phosphate -> AMP + L-Glutamate + GMP + 2 H+ + Diphosphate in the cytosol. GMP synthase (EC 6.3.5.2), encoded by ALW85_RS00520.
- DATP + GMP <-> DADP + GDP in the cytosol. Guanylate kinase  GMPdATP (EC 2.7.4.8), encoded by ALW85_RS11780.
- ATP + Ammonium + Xanthosine 5'-phosphate -> AMP + GMP + 2 H+ + Diphosphate in the cytosol. GMP synthase (EC 6.3.5.2), encoded by ALW85_RS00520.
- H+ + Orotidine 5'-phosphate -> CO2 + UMP in the cytosol. Orotidine-5'-phosphate decarboxylase (EC 4.1.1.23), encoded by ALW85_RS10190.
- 5-amino-1-(5-phospho-D-ribosyl)imidazole-4-carboxylate + L-Aspartate + ATP <-> (S)-2-[5-Amino-1-(5-phospho-D-ribosyl)imidazole-4-carboxamido]succinate + ADP + H+ + Phosphate in the cytosol. Phosphoribosylaminoimidazolesuccinocarboxamide synthase (EC 6.3.2.6), encoded by ALW85_RS04530.
- (S)-2-[5-Amino-1-(5-phospho-D-ribosyl)imidazole-4-carboxamido]succinate -> 5-Amino-1-(5-Phospho-D-ribosyl)imidazole-4-carboxamide + Fumarate in the cytosol. Adenylosuccinate lyase (EC 4.3.2.2), encoded by ALW85_RS10150.
- 5-amino-1-(5-phospho-D-ribosyl)imidazole-4-carboxylate <-> 5-phosphoribosyl-5-carboxyaminoimidazole in the cytosol. Phosphoribosylaminoimidazole carboxylase (mutase rxn) (EC 5.4.99.18), encoded by ALW85_RS04540.
- (S)-Dihydroorotate + Ubiquinone-8 -> Orotate + Ubiquinol-8 in the cytosol. Dihydoorotic acid dehydrogenase (quinone8), encoded by ALW85_RS11605.